protein (wtscott31/megasphaera-mjr8396c-gem): guanosine deoxyribonucleotides de novo biosynthesis II
Organism: Bifidobacterium adolescentis
4 reactions and 1 gene.

1. Anaerobic Adenosine desoxribonucleotide-triphosphate reductase, EC 1.1.98.6
   H+ + ATP + Formate → H2O + CO2 + dATP  (cytosol)
   Genes: WP_038445208.1

2. Anaerobic Cytosine desoxribonucleotide-triphosphate reductase, EC 1.1.98.6
   H+ + Formate + CTP → H2O + CO2 + dCTP  (cytosol)
   Genes: WP_038445208.1

3. Anaerobic Guanine desoxribonucleotide-triphosphate reductase, EC 1.1.98.6
   H+ + Formate + GTP → H2O + CO2 + dGTP  (cytosol)
   Genes: WP_038445208.1

4. Anaerobic Uridine desoxribonucleotide-triphosphate reductase, EC 1.1.98.6
   H+ + Formate + UTP → H2O + CO2 + dUTP  (cytosol)
   Genes: WP_038445208.1